Cardiolipin Biosynthesis CL(22:5(4Z,7Z,10Z,13Z,16Z)/16:0/22:6(4Z,7Z,10Z,13Z,16Z,19Z)/22:5(7Z,10Z,13Z,16Z,19Z)) (SMP0080041, PW081057)

Organism: Bos taurus
Category: Metabolic

Description
Cardiolipin (CL) is an important component of the inner mitochondrial membrane where it constitutes about 20% of the total lipid composition. It is essential for the optimal function of numerous enzymes that are involved in mitochondrial energy metabolism. (Wikipedia) Cardiolipin biosynthesis occurs mainly in the mitochondria, but there also exists an alternative synthesis route for CDP-diacylglycerol that takes place in the endoplasmic reticulum. This second route may supplement this pathway. All membrane-localized enzymes are coloured dark green in the image. First, dihydroxyacetone phosphate (or glycerone phosphate) from glycolysis is used by the cytosolic enzyme glycerol-3-phosphate dehydrogenase [NAD(+)] to synthesize sn-glycerol 3-phosphate. Second, the mitochondrial outer membrane enzyme glycerol-3-phosphate acyltransferase esterifies an acyl-group to the sn-1 position of sn-glycerol 3-phosphate to form 1-acyl-sn-glycerol 3-phosphate (lysophosphatidic acid or LPA). Third, the enzyme 1-acyl-sn-glycerol-3-phosphate acyltransferase converts LPA into phosphatidic acid (PA or 1,2-diacyl-sn-glycerol 3-phosphate) by esterifying an acyl-group to the sn-2 position of the glycerol backbone. PA is then transferred to the inner mitochondrial membrane to continue cardiolipin synthesis. Fourth, magnesium-dependent phosphatidate cytidylyltransferase catalyzes the conversion of PA into CDP-diacylglycerol. Fifth, CDP-diacylglycerol--glycerol-3-phosphate 3-phosphatidyltransferase synthesizes phosphatidylglycerophosphate (PGP). Sixth, phosphatidylglycerophosphatase and protein-tyrosine phosphatase dephosphorylates PGP to form phosphatidylglycerol (PG). Last, cardiolipin synthase catalyzes the synthesis of cardiolipin by transferring a phosphatidyl group from a second CDP-diacylglycerol to PG. It requires a divalent metal cation cofactor.

Reactions
1. NADH + Dihydroxyacetone phosphate + Hydrogen Ion => NAD + Glycerol 3-phosphate; catalyst: Glycerol-3-phosphate dehydrogenase [NAD(+)], cytoplasmic (GPD1)
2. Osbondoyl-CoA + Glycerol 3-phosphate => Coenzyme A + LPA(22:5(4Z,7Z,10Z,13Z,16Z)/0:0); catalyst: Dihydroxyacetone phosphate acyltransferase (GNPAT)
3. Palmityl-CoA + LPA(22:5(4Z,7Z,10Z,13Z,16Z)/0:0) => Coenzyme A + PA(22:5(4Z,7Z,10Z,13Z,16Z)/16:0); catalyst: 1-acyl-sn-glycerol-3-phosphate acyltransferase delta (AGPAT4)
4. Transport: PA(22:5(4Z,7Z,10Z,13Z,16Z)/16:0) [Mitochondrial Outer Membrane] => PA(22:5(4Z,7Z,10Z,13Z,16Z)/16:0) [Mitochondrial Inner Membrane]
5. Cytidine triphosphate + PA(22:5(4Z,7Z,10Z,13Z,16Z)/16:0) => Pyrophosphate + CDP-DG(22:5(4Z,7Z,10Z,13Z,16Z)/16:0); catalyst: Phosphatidate cytidylyltransferase 2 (CDS2); EC 2.7.7.41
6. Glycerol 3-phosphate + CDP-DG(22:5(4Z,7Z,10Z,13Z,16Z)/16:0) => Cytidine monophosphate + PGP(22:5(4Z,7Z,10Z,13Z,16Z)/16:0); catalyst: CDP-diacylglycerol--glycerol-3-phosphate 3-phosphatidyltransferase, mitochondrial (PGS1); EC 2.7.8.5
7. Water + PGP(22:5(4Z,7Z,10Z,13Z,16Z)/16:0) => PG(22:5(4Z,7Z,10Z,13Z,16Z)/16:0) + Phosphate; catalyst: Protein tyrosine phosphatase, mitochondrial 1 (PTPMT1)
8. PG(22:5(4Z,7Z,10Z,13Z,16Z)/16:0) + CDP-DG(22:6(4Z,7Z,10Z,13Z,16Z,19Z)/22:5(7Z,10Z,13Z,16Z,19Z)) => Cytidine monophosphate + CL(22:5(4Z,7Z,10Z,13Z,16Z)/16:0/22:6(4Z,7Z,10Z,13Z,16Z,19Z)/22:5(7Z,10Z,13Z,16Z,19Z)); catalyst: CRLS1 protein (CRLS1)

Linked pathways
Glycolysis via Dihydroxyacetone phosphate

Proteins
Glycerol-3-phosphate dehydrogenase [NAD(+)], cytoplasmic (GPD1, Q5EA88); Phosphatidate cytidylyltransferase 2 (CDS2, A0JNC1); Dihydroxyacetone phosphate acyltransferase (GNPAT, A4IF87); CDP-diacylglycerol--glycerol-3-phosphate 3-phosphatidyltransferase, mitochondrial (PGS1, Q2KJ28); CRLS1 protein (CRLS1, A5PJS7); Protein tyrosine phosphatase, mitochondrial 1 (PTPMT1, Q2NKZ7); 1-acyl-sn-glycerol-3-phosphate acyltransferase delta (AGPAT4, Q5E9R2)

Metabolites
CDP-DG(22:5(4Z,7Z,10Z,13Z,16Z)/16:0); CDP-DG(22:6(4Z,7Z,10Z,13Z,16Z,19Z)/22:5(7Z,10Z,13Z,16Z,19Z)); CL(22:5(4Z,7Z,10Z,13Z,16Z)/16:0/22:6(4Z,7Z,10Z,13Z,16Z,19Z)/22:5(7Z,10Z,13Z,16Z,19Z)); Coenzyme A; Cytidine monophosphate; Cytidine triphosphate; Dihydroxyacetone phosphate; Glycerol 3-phosphate; Hydrogen Ion; LPA(22:5(4Z,7Z,10Z,13Z,16Z)/0:0); NAD; NADH; Osbondoyl-CoA; PA(22:5(4Z,7Z,10Z,13Z,16Z)/16:0); PG(22:5(4Z,7Z,10Z,13Z,16Z)/16:0); PGP(22:5(4Z,7Z,10Z,13Z,16Z)/16:0); Palmityl-CoA; Phosphate; Pyrophosphate; Water